One subsystem of KBase model GCF_000012925.1, a genome-scale metabolic model of Geobacter metallireducens GS-15: 9 reactions and 5 genes.
The model file names no subsystems; reactions are grouped by the subsystem or pathway that their identifiers have in BiGG, VMH, KEGG or MetaCyc, so a group may be only a fragment of its pathway.

1. D-ribulose 5-phosphate formate-lyase (L-3,4-dihydroxybutan-2-one 4-phosphate-forming), EC 4.1.99.12
   D-Ribulose5-phosphate => Formate + H+ + 3-4-dihydroxy-2-butanone4-phosphate  (cytosol)
   Genes: GMET_RS08170

2. 5-amino-6-(D-ribitylamino)uracil butanedionetransferase, EC 2.5.1.78
   4--1-D-Ribitylamino-5-aminouracil + 3-4-dihydroxy-2-butanone4-phosphate <=> 2 H2O + Phosphate + H+ + 6-7-Dimethyl-8--1-D-ribityllumazine  (cytosol)
   Genes: GMET_RS08175

3. 6,7-Dimethyl-8-(1-D-ribityl)lumazine:6,7-dimethyl-8-(1-D-ribityl)lumazine 2,3-butanediyltransferase, EC 2.5.1.9
   H+ + 2 6-7-Dimethyl-8--1-D-ribityllumazine => Riboflavin + 4--1-D-Ribitylamino-5-aminouracil  (cytosol)
   Genes: GMET_RS08165

4. ATP:riboflavin 5'-phosphotransferase, EC 2.7.1.26
   ATP + Riboflavin <=> ADP + FMN + H+  (cytosol)
   Genes: GMET_RS06990

5. ATP:FMN adenylyltransferase, EC 2.7.7.2
   ATP + FMN => PPi + FAD  (cytosol)
   Genes: GMET_RS06990

6. GTP 7,8-8,9-dihydrolase (diphosphate-forming), EC 3.5.4.25
   3 H2O + GTP => PPi + Formate + 3 H+ + 2,5-Diamino-6-(5'-phosphoribosylamino)-4-pyrimidineone  (cytosol)
   Genes: GMET_RS08170

7. 2,5-Diamino-6-hydroxy-4-(5-phosphoribosylamino)-pyrimidine 2-aminohydrolase, EC 3.5.4.26
   H2O + H+ + 2,5-Diamino-6-(5'-phosphoribosylamino)-4-pyrimidineone => NH3 + 5-Amino-6--5-phosphoribosylaminouracil  (cytosol)
   Genes: GMET_RS08160

8. 5-amino-6-(5-phosphoribitylamino)uracil:NADP+ 1'-oxidoreductase, EC 1.1.1.193
   NADP + 5-Amino-6--5-phosphoribitylaminouracil <=> NADPH + H+ + 5-Amino-6--5-phosphoribosylaminouracil  (cytosol)
   Genes: GMET_RS08160

9. pyrimidine phosphatase, EC 3.1.3.-, 3.1.3.104
   H2O + 5-Amino-6--5-phosphoribitylaminouracil => Phosphate + 4--1-D-Ribitylamino-5-aminouracil  (cytosol)

Genes: GMET_RS08170, GMET_RS06990, GMET_RS08175, GMET_RS08165, GMET_RS08160

Subsystem: Riboflavin metabolism